Valine, leucine and isoleucine biosynthesis in Sphingomonas phyllosphaerae
Subsystem of Sphingomonas_phyllosphaerae_5_2_SEED_model (roschlec/phdproject), a genome-scale metabolic model of Sphingomonas phyllosphaerae. It holds 11 reactions and 9 genes.
The model file names no subsystems; reactions are grouped by the subsystem or pathway that their identifiers have in BiGG, VMH, KEGG or MetaCyc, so a group may be only a fragment of its pathway.

1. acetyl CoA 3 methyl 2 oxobutanoate C acetyltransferase thioester hydrolysing carboxymethyl forming, EC 2.3.3.13, 4.1.3.12
   H2O + Acetyl-CoA + 3-Methyl-2-oxobutanoate → CoA + H+ + 2-Isopropylmalate  (cytosol_0)
   Genes: fig|6666666.260994.peg.2641

2. 2-Isopropylmalate hydro-lyase, EC 4.2.1.33
   2-Isopropylmalate ⇌ H2O + 2-Isopropylmaleate  (cytosol_0)
   Genes: fig|6666666.260994.peg.659 or fig|6666666.260994.peg.658 or (fig|6666666.260994.peg.659 and fig|6666666.260994.peg.658)

3. 3-Isopropylmalate hydro-lyase, EC 4.2.1.33
   3-Isopropylmalate ⇌ H2O + 2-Isopropylmaleate  (cytosol_0)
   Genes: fig|6666666.260994.peg.659 or fig|6666666.260994.peg.658 or (fig|6666666.260994.peg.658 and fig|6666666.260994.peg.659)

4. (S)-2-Aceto-2-hydroxybutanoate:NADP+ oxidoreductase (isomerizing), EC 1.1.1.86, 5.4.99.3
   2-Aceto-2-hydroxybutanoate ⇌ (R)-3-Hydroxy-3-methyl-2-oxopentanoate  (cytosol_0)
   Genes: fig|6666666.260994.peg.2636 or fig|6666666.260994.peg.2636

5. 2 3 Dihydroxy 3 methylpentanoate NADP oxidoreductase isomerizing, EC 1.1.1.86
   NADP + 2,3-Dihydroxy-3-methylvalerate ⇌ NADPH + H+ + (R)-3-Hydroxy-3-methyl-2-oxopentanoate  (cytosol_0)
   Genes: fig|6666666.260994.peg.2636 or fig|6666666.260994.peg.2636

6. 3-Isopropylmalate:NAD+ oxidoreductase, EC 1.1.1.85
   NAD + 3-Isopropylmalate ⇌ NADH + H+ + 2-isopropyl-3-oxosuccinate  (cytosol_0)
   Genes: fig|6666666.260994.peg.609 or fig|6666666.260994.peg.609

7. 2-Oxo-4-methyl-3-carboxypentanoate decarboxylation
   H+ + 2-isopropyl-3-oxosuccinate → CO2 + 4MOP  (cytosol_0)
   Genes: fig|6666666.260994.peg.609

8. L-Isoleucine:NAD+ oxidoreductase(deaminating), EC 1.4.1.9
   H2O + NAD + L-Isoleucine ⇌ NADH + NH3 + H+ + 3MOP  (cytosol_0)
   Genes: fig|6666666.260994.peg.2592

9. 2 3 Dihydroxy 3 methylpentanoate hydro lyase, EC 4.2.1.9
   2,3-Dihydroxy-3-methylvalerate → H2O + 3MOP  (cytosol_0)
   Genes: fig|6666666.260994.peg.517 or fig|6666666.260994.peg.2500 or fig|6666666.260994.peg.1941

10. 2R 3S 3 methylmalate NAD oxidoreductase, EC 1.1.1.85
   NADH + CO2 + 2-Oxobutyrate ⇌ NAD + D-erythro-3-Methylmalate  (cytosol_0)
   Genes: fig|6666666.260994.peg.609

11. 2 3 Dihydroxy 3 methylbutanoate NADP oxidoreductase isomerizing, EC 1.1.1.86
   NADP + 2,3-Dihydroxy-isovalerate ⇌ NADPH + H+ + 2-Oxo-3-hydroxyisovalerate  (cytosol_0)
   Genes: fig|6666666.260994.peg.2636 or fig|6666666.260994.peg.2636